AGORA 1.03 Clostridium leptum DSM 753, a genome-scale metabolic model of Clostridium leptum DSM 753: subsystems with one or two reactions

1. D-arabino-3-Hexulose 6-phosphate formaldehyde-lyase
   formaldehyde + D-ribulose 5-phosphate(2-) <=> D-arabino-6-Phospho-hex-3-ulose  (cytosol)
   Genes: 428125.8.peg.2420 or 428125.8.peg.2622
2. 6-phospho-3-hexuloisomerase
   D-arabino-6-Phospho-hex-3-ulose <=> D-Fructose 6-phosphate  (cytosol)
   Genes: 428125.8.peg.545
Subsystem: Methane metabolism

1. 2-Aminoadipate 6-semialdehyde, EC 1.2.1.31, 1.4.1.18
   L-allysine => H2O + H+ + 1-piperideine-6-carboxylate  (cytosol)
Subsystem: Tropane, piperidine and pyridine alkaloid biosynthesis

1. Acetyl Coenzyme A Acp Transacylase, EC 2.3.1.-, 2.3.1.179, 2.3.1.180
   acyl carrier protein + Acetyl-CoA <=> Acetyl-ACP + CoA  (cytosol)
   Genes: 428125.8.peg.2102 and 428125.8.peg.2106
2. Malonyl Coenzyme A-Acp Transacylase, EC 2.3.1.-, 2.3.1.0, 2.3.1.39
   acyl carrier protein + Malonyl-CoA <=> CoA + Malonyl-[acyl-carrier protein]  (cytosol)
   Genes: 428125.8.peg.2104
Subsystem: Fatty acid oxidation

1. acetoin dehydrogenase complex
   (R)-Acetoin + CoA + NAD+ <=> acetaldehyde + Acetyl-CoA + H+ + NADH  (cytosol)
   Genes: 428125.8.peg.153 and 428125.8.peg.154 and 428125.8.peg.156
Subsystem: Butanoate metabolism

1. 3-Aminopropanoate:2-oxoglutarate aminotransferase, irreversible
   L-glutamate(1-) + 3-oxopropanoate => 2-Oxoglutarate + beta-alanine  (cytosol)
Subsystem: beta-Alanine metabolism

1. Alanyl Aminopeptidase (Cys-Gly), EC 3.4.11.1, 3.4.11.2, 3.4.11.23
   L-cysteinylglycine + H2O => L-cysteine + Glycine  (cytosol)
   Genes: 428125.8.peg.2558 or 428125.8.peg.808
Subsystem: Glutathione metabolism

1. biotin-[acetyl-CoA-carboxylase] ligase, irreversible
   Biotinyl-5-AMP + Diphosphate => ATP + Biotin + H+  (cytosol)
   Genes: 428125.8.peg.3054
2. biotin-carboxyl-carrier-protein:carbon-dioxide ligase (ADP-forming)
   Holocarboxylase (biotin covalent bound to Lys residue of apoC) + ATP + Bicarbonate => ADP + Carboxybiotin-carboxyl-carrier protein + H+ + phosphate  (cytosol)
   Genes: 428125.8.peg.2107 and 428125.8.peg.2109 and 428125.8.peg.3054
Subsystem: Biotin metabolism

1. carbamate hydro-lyase
   Carbamate + 2 H+ <=> CO2 + Ammonium  (cytosol)
Subsystem: Nitrogen metabolism

1. Coproporphyrinogen Oxidase (O2 Required), EC 1.3.3.3
   Coproporphyrinogen III + 2 H+ + O2 => 2 CO2 + 2 H2O + Protoporphyrinogen IX  (cytosol)
   Genes: 428125.8.peg.896
Subsystem: Heme synthesis

1. Glucose-1-Phosphate Thymidylyltransferase, EC 2.7.7.24
   dTTP + D-Glucose 1-phosphate + H+ => dTDP-glucose(2-) + Diphosphate  (cytosol)
   Genes: 428125.8.peg.3046
2. DTDPglucose 4, 6-Dehydratase, EC 4.2.1.46
   dTDP-glucose(2-) => dTDP-4-dehydro-6-deoxy-alpha-D-glucose(2-) + H2O  (cytosol)
   Genes: 428125.8.peg.3048
Subsystem: Nucleotide sugar metabolism

1. Glutamyl-tRNA synthetase, EC 6.1.1, 6.1.1.17, 6.1.1.24
   ATP + L-glutamate(1-) + tRNA (Glu) => AMP + L-Glutamyl-tRNA(Glu) + Diphosphate  (cytosol)
   Genes: 428125.8.peg.1204
Subsystem: tRNA Charging

1. GTP Cyclohydrolase I, EC 3.5.4.16
   GTP + H2O => 7,8-dihydroneopterin 3-triphosphate(4-) + Formate + H+  (cytosol)
   Genes: 428125.8.peg.27
Subsystem: Tetrahydrobiopterin metabolism

1. Carboxylic Acid Dissociation
   CO2 + H2O <=> H+ + Bicarbonate  (cytosol)
Subsystem: Miscellaneous

1. inositol 2 dehydrogenase, EC 1.1.1.18
   myo-inositol + NAD+ => 2-Inosose + H+ + NADH  (cytosol)
   Genes: 428125.8.peg.1805 or 428125.8.peg.2940
Subsystem: Inositol phosphate metabolism

1. 3-oxopropanoate synthase
   acetaldehyde + CO2 => H+ + 3-oxopropanoate  (cytosol)
Subsystem: Chloroalkane and chloroalkene degradation

1. R04987
   2-Octaprenylphenol + H+ + NADPH + O2 => 2-Octaprenyl-6-hydroxyphenol + H2O + NADP+  (cytosol)
   Genes: 428125.8.peg.79
Subsystem: Ubiquinone and other terpenoid-quinone biosynthesis

1. RE1944, EC 2.7.7.63, 6.3.1.20
   ATP + Lipoate <=> lipoyl-AMP(1-) + Diphosphate  (cytosol)
   Genes: 428125.8.peg.150
Subsystem: Lipoate metabolism

1. RE3351C
   5-Hydroxyisourate + H2O <=> (R)-Allantoin + CO2  (cytosol)
Subsystem: Others

1. hydrogen peroxide reductase (thioredoxin), EC 1.11.1.15, 1.11.1.16
   Hydrogen peroxide + Reduced thioredoxin => 2 H2O + Oxidized thioredoxin  (cytosol)
   Genes: 428125.8.peg.2282 or 428125.8.peg.344
Subsystem: ROS detoxification

1. thiazole phosphate synthesis
   ATP + L-cysteine + 1-deoxy-D-xylulose 5-phosphate + L-tyrosine => 4-Hydroxy-benzyl alcohol + 4-Methyl-5-(2-phosphoethyl)-thiazole + L-alanine + AMP + CO2 + H2O + H+ + Diphosphate  (cytosol)
   Genes: 428125.8.peg.2005 or 428125.8.peg.2401 or 428125.8.peg.962
2. Thiamin Pyrophosphokinase (Ec 2.7.6.2)
   ATP + Thiamin => AMP + H+ + Thiamine diphosphate  (cytosol)
   Genes: 428125.8.peg.1831
Subsystem: Thiamine metabolism

1. Thioredoxin reductase (EC 1.8.1.9)
   H+ + NADPH + Oxidized thioredoxin <=> NADP+ + Reduced thioredoxin  (cytosol)
   Genes: 428125.8.peg.2281 or 428125.8.peg.557
Subsystem: Sulfur metabolism